# Cardiolipin Biosynthesis CL(18:2(9Z,12Z)/18:0/22:5(7Z,10Z,13Z,16Z,19Z)/20:3(11Z,14Z,17Z)) (PW300761)

Organism: Mus musculus
Category: Metabolic
Propagated by homology from PW219053

## Description
Cardiolipin (CL) is an important component of the inner mitochondrial membrane where it constitutes about 20% of the total lipid composition. It is essential for the optimal function of numerous enzymes that are involved in mitochondrial energy metabolism (Wikipedia). Cardiolipin biosynthesis occurs mainly in the mitochondria, but there also exists an alternative synthesis route for CDP-diacylglycerol that takes place in the endoplasmic reticulum. This second route may supplement this pathway. All membrane-localized enzymes are coloured dark green in the image. First, dihydroxyacetone phosphate (or glycerone phosphate) from glycolysis is used by the cytosolic enzyme glycerol-3-phosphate dehydrogenase [NAD(+)] to synthesize sn-glycerol 3-phosphate. Second, the mitochondrial outer membrane enzyme glycerol-3-phosphate acyltransferase esterifies an acyl-group to the sn-1 position of sn-glycerol 3-phosphate to form 1-acyl-sn-glycerol 3-phosphate (lysophosphatidic acid or LPA). Third, the enzyme 1-acyl-sn-glycerol-3-phosphate acyltransferase converts LPA into phosphatidic acid (PA or 1,2-diacyl-sn-glycerol 3-phosphate) by esterifying an acyl-group to the sn-2 position of the glycerol backbone. PA is then transferred to the inner mitochondrial membrane to continue cardiolipin synthesis. Fourth, magnesium-dependent phosphatidate cytidylyltransferase catalyzes the conversion of PA into CDP-diacylglycerol. Fifth, CDP-diacylglycerol--glycerol-3-phosphate 3-phosphatidyltransferase synthesizes phosphatidylglycerophosphate (PGP). Sixth, phosphatidylglycerophosphatase and protein-tyrosine phosphatase dephosphorylates PGP to form phosphatidylglycerol (PG). Last, cardiolipin synthase catalyzes the synthesis of cardiolipin by transferring a phosphatidyl group from a second CDP-diacylglycerol to PG. It requires a divalent metal cation cofactor.

## Reactions among these elements
1. Dihydroxyacetone phosphate + NADH => Glycerol 3-phosphate + NAD; catalyst: Glycerol-3-phosphate dehydrogenase [NAD(+)], cytoplasmic (Gpd1)
2. Linoleoyl-CoA + Glycerol 3-phosphate => Coenzyme A + LysoPA(18:2(9Z,12Z)/0:0); catalyst: Glycerol-3-phosphate acyltransferase (Gpam), glycerol-3-phosphate acyltransferase
3. LysoPA(18:2(9Z,12Z)/0:0) + Stearoyl-CoA => PA(18:2(9Z,12Z)/18:0) + Coenzyme A; catalyst: 1-Acyl-sn-glycerol-3-phosphate acyltransferase epsilon (Agpat5)
4. Cytidine triphosphate + PA(18:2(9Z,12Z)/18:0) => Pyrophosphate + CDP-DG(18:2(9Z,12Z)/18:0); catalyst: Phosphatidate cytidylyltransferase 2 (Cds2)
5. CDP-DG(18:2(9Z,12Z)/18:0) + Glycerol 3-phosphate => PGP(18:2(9Z,12Z)/18:0) + Cytidine monophosphate; catalyst: CDP-diacylglycerol--glycerol-3-phosphate 3-phosphatidyltransferase, mitochondrial (Pgs1)

## Proteins
Glycerol-3-phosphate dehydrogenase [NAD(+)], cytoplasmic (Gpd1, P13707); Glycerol-3-phosphate dehydrogenase [NAD(+)], cytoplasmic (Gpd1, Q5DTS5); 1-Acyl-sn-glycerol-3-phosphate acyltransferase epsilon (Agpat5, Q9D1E8); 1-acyl-sn-glycerol-3-phosphate acyltransferase epsilon (Agpat5, Q8CGN6); Phosphatidate cytidylyltransferase 2 (Cds2, Q99L43); Phosphatidate cytidylyltransferase 2 (Cds2, Q6NSU1); CDP-diacylglycerol--glycerol-3-phosphate 3-phosphatidyltransferase, mitochondrial (Pgs1, Q8BHF7); CDP-diacylglycerol--glycerol-3-phosphate 3-phosphatidyltransferase, mitochondrial (Pgs1, Q8R4R7); Phosphatidylglycerophosphatase and protein-tyrosine phosphatase 1 (Ptpmt1, Q66GT5); Phosphatidylglycerophosphatase and protein-tyrosine phosphatase 1 (Ptpmt1, Q9D622); Glycerol-3-phosphate acyltransferase; Cardiolipin synthase

## Genes in the diagram
Gpam, Crls1

## Metabolites
CDP-DG(18:2(9Z,12Z)/18:0); Coenzyme A; Cytidine monophosphate; Cytidine triphosphate; Dihydroxyacetone phosphate; Glycerol 3-phosphate; Hydrogen Ion; Linoleoyl-CoA; LysoPA(18:2(9Z,12Z)/0:0); NAD; NADH; PA(18:2(9Z,12Z)/18:0); PG(16:0/16:0); PGP(18:2(9Z,12Z)/18:0); Phosphate; Pyrophosphate; Stearoyl-CoA; Water